# Cardiolipin Biosynthesis CL(20:4(5Z,8Z,11Z,14Z)/20:2(11Z,14Z)/20:3(11Z,14Z,17Z)/14:0) (SMP0247088)

Organism: Homo sapiens
Category: Metabolite Pathway / Metabolic

## Description
Cardiolipin (CL) is an important component of the inner mitochondrial membrane where it constitutes about 20% of the total lipid composition. It is essential for the optimal function of numerous enzymes that are involved in mitochondrial energy metabolism (Wikipedia). Cardiolipin biosynthesis occurs mainly in the mitochondria, but there also exists an alternative synthesis route for CDP-diacylglycerol that takes place in the endoplasmic reticulum. This second route may supplement this pathway. All membrane-localized enzymes are coloured dark green in the image. First, dihydroxyacetone phosphate (or glycerone phosphate) from glycolysis is used by the cytosolic enzyme glycerol-3-phosphate dehydrogenase [NAD(+)] to synthesize sn-glycerol 3-phosphate. Second, the mitochondrial outer membrane enzyme glycerol-3-phosphate acyltransferase esterifies an acyl-group to the sn-1 position of sn-glycerol 3-phosphate to form 1-acyl-sn-glycerol 3-phosphate (lysophosphatidic acid or LPA). Third, the enzyme 1-acyl-sn-glycerol-3-phosphate acyltransferase converts LPA into phosphatidic acid (PA or 1,2-diacyl-sn-glycerol 3-phosphate) by esterifying an acyl-group to the sn-2 position of the glycerol backbone. PA is then transferred to the inner mitochondrial membrane to continue cardiolipin synthesis. Fourth, magnesium-dependent phosphatidate cytidylyltransferase catalyzes the conversion of PA into CDP-diacylglycerol. Fifth, CDP-diacylglycerol--glycerol-3-phosphate 3-phosphatidyltransferase synthesizes phosphatidylglycerophosphate (PGP). Sixth, phosphatidylglycerophosphatase and protein-tyrosine phosphatase dephosphorylates PGP to form phosphatidylglycerol (PG). Last, cardiolipin synthase catalyzes the synthesis of cardiolipin by transferring a phosphatidyl group from a second CDP-diacylglycerol to PG. It requires a divalent metal cation cofactor.

## Reactions among these elements
1. Dihydroxyacetone phosphate + NADH => Glycerol 3-phosphate + NAD; catalyst: Glycerol-3-phosphate dehydrogenase [NAD(+)], cytoplasmic (GPD1)
2. Arachidonyl-CoA + Glycerol 3-phosphate => Coenzyme A + LysoPA(20:4(5Z,8Z,11Z,14Z)/0:0); catalyst: Glycerol-3-phosphate acyltransferase (GPAM)
3. LysoPA(20:4(5Z,8Z,11Z,14Z)/0:0) + Eicosadienoyl-CoA => PA(20:4(5Z,8Z,11Z,14Z)/20:2(11Z,14Z)) + Coenzyme A; catalyst: 1-Acyl-sn-glycerol-3-phosphate acyltransferase epsilon (AGPAT5)
4. Cytidine triphosphate + PA(20:4(5Z,8Z,11Z,14Z)/20:2(11Z,14Z)) => Pyrophosphate + CDP-DG(20:4(5Z,8Z,11Z,14Z)/20:2(11Z,14Z)); catalyst: Phosphatidate cytidylyltransferase 2 (CDS2)
5. CDP-DG(20:4(5Z,8Z,11Z,14Z)/20:2(11Z,14Z)) + Glycerol 3-phosphate => PGP(20:4(5Z,8Z,11Z,14Z)/20:2(11Z,14Z)) + Cytidine monophosphate; catalyst: CDP-diacylglycerol--glycerol-3-phosphate 3-phosphatidyltransferase, mitochondrial (PGS1)

## Proteins
Glycerol-3-phosphate dehydrogenase [NAD(+)], cytoplasmic (GPD1, P21695); 1-Acyl-sn-glycerol-3-phosphate acyltransferase epsilon (AGPAT5, Q9NUQ2); Phosphatidate cytidylyltransferase 2 (CDS2, O95674); CDP-diacylglycerol--glycerol-3-phosphate 3-phosphatidyltransferase, mitochondrial (PGS1, Q32NB8); Phosphatidylglycerophosphatase and protein-tyrosine phosphatase 1 (PTPMT1, Q8WUK0); Cardiolipin synthase (CRLS1, Q9UJA2); Glycerol-3-phosphate acyltransferase

## Genes in the diagram
GPAM

## Metabolites
Arachidonyl-CoA; CDP-DG(20:4(5Z,8Z,11Z,14Z)/20:2(11Z,14Z)); Coenzyme A; Cytidine monophosphate; Cytidine triphosphate; Dihydroxyacetone phosphate; Eicosadienoyl-CoA; Glycerol 3-phosphate; Hydrogen Ion; LysoPA(20:4(5Z,8Z,11Z,14Z)/0:0); NAD; NADH; PA(20:4(5Z,8Z,11Z,14Z)/20:2(11Z,14Z)); PG(16:0/16:0); PGP(20:4(5Z,8Z,11Z,14Z)/20:2(11Z,14Z)); Phosphate; Pyrophosphate; Water

## References
PMID 16678169, PMID 21173190, PMID 22409430, PMID 18238778, PMID 16460752, PMID 24549054, PMID 7772607, PMID 14702039, PMID 17974005